Alcanivorax-pacificus (paromita98/RECONSTRUCTION-OF-GENOME-SCALE-METABOLIC-MODEL): dTDP-L-rhamnose biosynthesis
Organism: Isoalcanivorax pacificus
5 reactions.

reaction | equation | compartment | EC | gene rule | PMID
rxn00704_c0: alpha-D-Glucose 1-phosphate 1,6-phosphomutase | Glucose-1-phosphate <=> D-glucose-6-phosphate | cytosol | 5.4.2.2, 2.7.5.1 | - | -
rxn00778_c0: D-Ribose 1,5-phosphomutase | Ribose 1-phosphate <=> ribose-5-phosphate | cytosol | 5.4.2.2, 2.7.5.1 | - | -
rxn02379_c0: alpha-D-Hexose 1-phosphate 1,6-phosphomutase | alpha-D-Hexose 1-phosphate <=> alpha-D-Hexose 6-phosphate | cytosol | 5.4.2.2, 2.7.5.1 | - | -
rxn12204_c0: alpha-D-glucose 1,6-phosphomutase | Glucose-1-phosphate <=> beta-D-Glucose 6-phosphate | cytosol | 5.4.2.2, 2.7.5.1 | - | -
rxn15115_c0: D-Ribose 1,5-phosphomutase | Ribose 1-phosphate <=> alpha-D-Ribose 5-phosphate | cytosol | 5.4.2.2, 2.7.5.1 | - | -